One subsystem of Path2Models BMID000000142628, a genome-scale metabolic model of Helicobacter pylori 83: 2 reactions and 1 gene.
The model assigns no subsystems; reactions are grouped by the KEGG pathway of their KEGG reaction, so a group may be only a fragment of its pathway. Arrows are two-way because the pipeline did not curate directions.

- CoA + 3-oxohexanoyl-CoA <=> acetyl-CoA(4-) + butanoyl-CoA in the intracellular. butanoyl-CoA:acetyl-CoA C-butanoyltransferase (EC 2.3.1.155, 2.3.1.16, 2.3.1.9), encoded by HMPREF0462_0751. KEGG R01177.
- CoA + acetoacetyl-CoA(4-) <=> 2 acetyl-CoA(4-) in the intracellular. Acetyl-CoA:acetyl-CoA C-acetyltransferase (EC 2.3.1.16, 2.3.1.9), encoded by HMPREF0462_0751. KEGG R00238.

Subsystem: Fatty acid degradation